EMBL GEMs Paenibacillus daejeonensis DSM 15491: Murein Recycling
Organism: Paenibacillus daejeonensis DSM 15491
25 reactions and 11 genes.
The model file names no subsystems; reactions are grouped by the subsystem or pathway that their identifiers have in BiGG, VMH, KEGG or MetaCyc, so a group may be only a fragment of its pathway.

1. Murein D,D-endopeptidase (murein4px4px4p) (periplasm) (MDDEP4pp)
   H2O + Three disacharide linked murein units (tetrapeptide crosslinked tetrapeptide (A2pm->D-ala) & tetrapeptide corsslinked tetrapeptide (A2pm->D-ala)) (middle of chain) => Three disacharide linked murein units (tetrapeptide crosslinked tetrapeptide (A2pm->D-ala), one uncrosslinked tetrapaptide) (middle of chain)  (periplasm)

2. Murein lytic transglycosylase (murein4px4p4p) (periplasm) (MLTGY4pp)
   Three disacharide linked murein units (tetrapeptide crosslinked tetrapeptide (A2pm->D-ala), one uncrosslinked tetrapaptide) (middle of chain) => N-Acetyl-D-glucosamine(anhydrous)N-Acetylmuramyl-tetrapeptide + Two disacharide linked murein units, tetrapeptide corsslinked tetrapeptide (A2pm->D-ala) (middle of chain)  (periplasm)
   Genes: WP_020620602.1 or WP_026297099.1

3. N-Acetyl-D-glucosamine(anhydrous)N-Acetylmuramyl-tetrapeptide L,D-carboxypeptidase (periplasmic) (AGM4PCPpp)
   N-Acetyl-D-glucosamine(anhydrous)N-Acetylmuramyl-tetrapeptide + H2O => D-Alanine + N-Acetyl-D-glucosamine(anhydrous)N-Acetylmuramyl-tripeptide  (periplasm)

4. N-Acetyl-D-glucosamine(anhydrous)N-Acetylmuramyl-tripeptide amidase (periplasm) (AGM3PApp)
   N-Acetyl-D-glucosamine(anhydrous)N-Acetylmuramyl-tripeptide + H2O => L-alanine-D-glutamate-meso-2,6-diaminoheptanedioate + N-Acetyl-D-glucosamine(anhydrous)N-Acetylmuramic acid  (periplasm)
   Genes: WP_020617674.1

5. GlcNAc-anhMurNAc tripeptide transport in via proton symport (periplasm) (AGM3Pt2pp)
   N-Acetyl-D-glucosamine(anhydrous)N-Acetylmuramyl-tripeptide [periplasm] + H+ [periplasm] => N-Acetyl-D-glucosamine(anhydrous)N-Acetylmuramyl-tripeptide [cytosol] + H+ [cytosol]

6. N-Acetyl-D-glucosamine(anhydrous)N-Acetylmuramyl-tripeptide amidase (AGM3PA)
   N-Acetyl-D-glucosamine(anhydrous)N-Acetylmuramyl-tripeptide + H2O => L-alanine-D-glutamate-meso-2,6-diaminoheptanedioate + N-Acetyl-D-glucosamine(anhydrous)N-Acetylmuramic acid  (cytosol)
   Genes: WP_020617674.1

7. L-alanyl-gamma-D-glutamyl-meso-diaminopimelate hydrolase (LADGMDH)
   L-alanine-D-glutamate-meso-2,6-diaminoheptanedioate + H2O => Meso-2,6-Diaminoheptanedioate + L-alanine-D-glutamate  (cytosol)

8. L-alanyl-gamma-glutamate epimerase (ALAGLUE), EC 5.1.1.20
   L-alanine-D-glutamate <=> L-alanine-L-glutamate  (cytosol)

9. L-alanyl-gamma-L-glutamate peptidase (LALGP), EC 3.4.13.18
   L-alanine-L-glutamate + H2O => L-Alanine + L-Glutamate  (cytosol)
   Genes: WP_020616760.1

10. UDP-N-acetylmuramate:L-alanyl-gamma-D-glutamyl-meso-diaminopimelate ligase (UM3PL)
   L-alanine-D-glutamate-meso-2,6-diaminoheptanedioate + ATP + UDP-N-acetylmuramate => ADP + H+ + Phosphate + UDP-N-acetylmuramoyl-L-alanyl-D-gamma-glutamyl-meso-2,6-diaminopimelate  (cytosol)

11. N-Acetyl-D-glucosamine(anhydrous)N-Acetylmuramyl beta -1,4-N-acetylglucosaminidase (AGMH)
   N-Acetyl-D-glucosamine(anhydrous)N-Acetylmuramic acid + H2O => N-Acetyl-D-glucosamine + 1,6-anhydrous-N-Acetylmuramate  (cytosol)
   Genes: WP_020615690.1

12. N-acetylglucosamine kinase (ACGAMK), EC 2.7.1.59
   N-Acetyl-D-glucosamine + ATP => N-Acetyl-D-glucosamine 6-phosphate + ADP + H+  (cytosol)
   Genes: WP_020619793.1

13. 1,6-anhydrous-N-Acetylmuramate kinase (ANHMK)
   1,6-anhydrous-N-Acetylmuramate + ATP + H2O => N-acetylmuramate 6-phosphate + ADP + H+  (cytosol)
   Genes: WP_020616511.1

14. N-Acetyl-D-glucosamine(anhydrous)N-Acetylmuramyl-tripeptide beta -1,4-N-acetylglucosaminidase (AGM3PH)
   N-Acetyl-D-glucosamine(anhydrous)N-Acetylmuramyl-tripeptide + H2O => N-Acetyl-D-glucosamine + 1,6-anhydrous-N-Acetylmuramyl-tripeptide  (cytosol)
   Genes: WP_020615690.1

15. Anhydrous-N-Acetylmuramyl-tripeptide amidase (AM3PA)
   1,6-anhydrous-N-Acetylmuramyl-tripeptide + H2O => L-alanine-D-glutamate-meso-2,6-diaminoheptanedioate + 1,6-anhydrous-N-Acetylmuramate  (cytosol)
   Genes: WP_020617674.1

16. GlcNAc-anhMurNAc tetrapeptide transport in via proton symport (periplasm) (AGM4Pt2pp)
   N-Acetyl-D-glucosamine(anhydrous)N-Acetylmuramyl-tetrapeptide [periplasm] + H+ [periplasm] => N-Acetyl-D-glucosamine(anhydrous)N-Acetylmuramyl-tetrapeptide [cytosol] + H+ [cytosol]

17. N-Acetyl-D-glucosamine(anhydrous)N-Acetylmuramyl-tetrapeptide amidase (AGM4PA)
   N-Acetyl-D-glucosamine(anhydrous)N-Acetylmuramyl-tetrapeptide + H2O => L-alanine-D-glutamate-meso-2,6-diaminoheptanedioate-D-alanine + N-Acetyl-D-glucosamine(anhydrous)N-Acetylmuramic acid  (cytosol)
   Genes: WP_020617674.1

18. Tetrapeptide L,D-carboxypeptidase (4PCP)
   L-alanine-D-glutamate-meso-2,6-diaminoheptanedioate-D-alanine + H2O => L-alanine-D-glutamate-meso-2,6-diaminoheptanedioate + D-Alanine  (cytosol)

19. N-Acetyl-D-glucosamine(anhydrous)N-Acetylmuramyl-tetrapeptide beta -1,4-N-acetylglucosaminidase (AGM4PH)
   N-Acetyl-D-glucosamine(anhydrous)N-Acetylmuramyl-tetrapeptide + H2O => N-Acetyl-D-glucosamine + 1,6-anhydrous-N-Acetylmuramyl-tetrapeptide  (cytosol)
   Genes: WP_020615690.1

20. Anhydrous-N-Acetylmuramyl-tetrapeptide amidase (AM4PA)
   1,6-anhydrous-N-Acetylmuramyl-tetrapeptide + H2O => L-alanine-D-glutamate-meso-2,6-diaminoheptanedioate-D-alanine + 1,6-anhydrous-N-Acetylmuramate  (cytosol)
   Genes: WP_020617674.1

21. Murein D,D-endopeptidase (murein4px4p) (periplasm) (MDDEP1pp)
   H2O + Two disacharide linked murein units, tetrapeptide corsslinked tetrapeptide (A2pm->D-ala) (middle of chain) => Two linked disacharide tetrapeptide murein units (uncrosslinked, middle of chain)  (periplasm)

22. Murein lytic transglycosylase (murein4p4p) (periplasm) (MLTGY1pp)
   Two linked disacharide tetrapeptide murein units (uncrosslinked, middle of chain) => 2 N-Acetyl-D-glucosamine(anhydrous)N-Acetylmuramyl-tetrapeptide  (periplasm)
   Genes: WP_020620602.1 or WP_026297099.1

23. Murein L,D-endopeptidase (murein5px3p) (periplasm) (MLDEP2pp)
   H2O + Two disacharide linked murein units, pentapeptide corsslinked tripeptide (A2pm->A2pm) (middle of chain) => Two linked disacharide pentapeptide and tripeptide murein units (uncrosslinked, middle of chain)  (periplasm)
   Genes: WP_020615233.1 or WP_020615873.1 or WP_020617465.1 or WP_020620094.1

24. Murein lytic transglycosylase (murein4p3p) (periplasm) (MLTGY2pp)
   Two linked disacharide tetrapeptide and tripeptide murein units (uncrosslinked, middle of chain) => N-Acetyl-D-glucosamine(anhydrous)N-Acetylmuramyl-tripeptide + N-Acetyl-D-glucosamine(anhydrous)N-Acetylmuramyl-tetrapeptide  (periplasm)
   Genes: WP_020620602.1 or WP_026297099.1

25. Murein lytic transglycosylase (murein3p3p) (periplasm) (MLTGY3pp)
   Two linked disacharide tripeptide murein units (uncrosslinked, middle of chain) => 2 N-Acetyl-D-glucosamine(anhydrous)N-Acetylmuramyl-tripeptide  (periplasm)
   Genes: WP_020620602.1 or WP_026297099.1

Genes: WP_020619793.1, WP_020617674.1, WP_020615690.1, WP_020616511.1, WP_020616760.1, WP_020615233.1, WP_020615873.1, WP_020617465.1, WP_020620094.1, WP_020620602.1, WP_026297099.1